AGORA2 Streptococcus agalactiae STIR CD 22: O-glycan degradation
Organism: Streptococcus agalactiae STIR CD 22
4 reactions and 1 gene.

1. GD1b synthase
   CMP-N-acetyl-beta-neuraminate(2-) + ganglioside GM1 <=> CMP + GD1b + H+  (cytosol)
   Genes: SAG0126_RS113060

2. GD2 synthase
   N-Acetyl-D-galactosaminyl-1,4-beta-N-acetylneuraminyl-2,3-alpha-D- galactosyl-1,4-beta-D-glucosylceramide + CMP-N-acetyl-beta-neuraminate(2-) <=> CMP + GD2 + H+  (cytosol)
   Genes: SAG0126_RS113060

3. GQ1 synthase
   CMP-N-acetyl-beta-neuraminate(2-) + GT1a <=> CMP + GQ1 + H+  (cytosol)
   Genes: SAG0126_RS113060

4. GT1b synthase
   CMP-N-acetyl-beta-neuraminate(2-) + N-acetylneuraminosyl-D-galactosyl-N-acetyl-D-galactosaminyl-(N-acetylneuraminosyl)-D-galactosyl-D-glucosylceramide dianion <=> CMP + GT1b + H+  (cytosol)
   Genes: SAG0126_RS113060